Propanoate metabolism in Edwardsiella tarda NBRC 105688
Subsystem of AGORA2 Edwardsiella tarda NBRC 105688, a genome-scale metabolic model of Edwardsiella tarda NBRC 105688, version 2.01. It holds 10 reactions and 22 genes.

1. 3-Hydroxypropionate Dehydrogenase (3HPPD), EC 1.1.1.59
   3-hydroxypropionate + NAD+ <-> H+ + 3-oxopropanoate + NADH  (cytosol)
   Genes: ET1_RS02960

2. 3-Oxopropanoate:NADP+ oxidoreductase (decarboxylating, CoA-acetylating) (MMSAD5)
   CoA + 3-oxopropanoate + NADP+ <-> H+ + Malonyl-CoA + NADPH  (cytosol)
   Genes: K8O98_RS13550 [WP_005294543.1] or asd [WP_005290677.1] or ET1_RS09145

3. Malonyl CoA pyruvate carboxytransferase (MALCOAPYRCT)
   Malonyl-CoA + Pyruvate <-> Acetyl-CoA + Oxaloacetate  (cytosol)
   Genes: ET1_RS11565 or pyrB [WP_005289847.1]

4. S 2 Methyl 3 oxopropanoyl CoA pyruvate carboxyltransferase (PYRCT)
   (S)-methylmalonyl-CoA(5-) + Pyruvate <-> Oxaloacetate + Propanoyl-CoA  (cytosol)
   Genes: ET1_RS11565 or pyrB [WP_005289847.1]

5. Phosphate acetyltransferase (PTA2), EC 2.3.1.8
   phosphate + Propanoyl-CoA -> CoA + Propanoyl phosphate  (cytosol)
   Genes: pta [WP_035594686.1] or ET1_RS05745

6. Propionate kinase (PPAKr), EC 2.7.2.1
   ADP + Propanoyl phosphate <-> ATP + Propionate  (cytosol)
   Genes: ET1_RS13315 or ET1_RS05750 or ackA [WP_005288281.1]

7. Acetate Coenzyme A Ligase (ADP-Forming) (ACCOAL), EC 6.2.1.13
   ATP + CoA + Propionate -> ADP + phosphate + Propanoyl-CoA  (cytosol)
   Genes: (ET1_RS15130 or WP_005280690.1) and unknown gene

8. Acetoacetyl Coenzyme A:Acetate Coa-Transferase (AACOAT), EC 6.2.1.16
   Acetoacetate + ATP + CoA -> Acetoacetyl-CoA + AMP + Diphosphate  (cytosol)
   Genes: (ET1_RS06770 or fadD [WP_005293178.1] or ET1_RS01340) and unknown gene

9. (S)-Methylmalonyl-CoA hydrolase (MMCOAH)
   H2O + (S)-methylmalonyl-CoA(5-) <-> Methylmalonate + CoA + H+  (cytosol)
   Genes: ET1_RS04150

10. 2-Oxobutanoate formate lyase (OBTFL), EC 2.3.1.54
   2-Oxobutanoate + CoA -> Formate + Propanoyl-CoA  (cytosol)
   Genes: ET1_RS10400 or ET1_RS14080 or ET1_RS03490 or ET1_RS13320 or ET1_RS07995